beta-Alanine metabolism in uncultured Flavonifractor sp.
Subsystem of 1193534.0 (lanl/friendlyNets), a genome-scale metabolic model of uncultured Flavonifractor sp.. It holds 3 reactions and 2 genes.
The model file names no subsystems; reactions are grouped by the subsystem or pathway that their identifiers have in BiGG, VMH, KEGG or MetaCyc, so a group may be only a fragment of its pathway.

1. L-aspartate 1-carboxy-lyase (beta-alanine-forming), EC 4.1.1.11, 4.1.1.15
   L-Aspartate + H+ => CO2 + beta-Alanine  (cytosol)

2. 3-aminopropanal:NAD+ oxidoreductase, EC 1.2.1.-, 1.2.1.19, 1.2.1.3
   beta-Alanine + NADH + 2 H+ <=> 3-Aminopropanal + H2O + NAD  (cytosol)
   Genes: SCI81869.1

3. (R)-Pantoate:beta-alanine ligase (AMP-forming), EC 6.3.2.1
   ATP + beta-Alanine + Pantoate => PPi + AMP + 2 H+ + PAN  (cytosol)
   Genes: SCJ02568.1

Genes: SCI81869.1, SCJ02568.1